# Glyoxylate and dicarboxylate metabolism - Staphylococcus aureus subsp. aureus Mu3 (MRSA/hetero-VISA)
KEGG pathway saw00630
Organism: Staphylococcus aureus subsp. aureus Mu3 (MRSA/hetero-VISA) (Prokaryotes > Bacteria > Bacilli > Staphylococcus)
Projected from a reference pathway through KEGG orthologs, so not all of it need apply to this organism.
Class: Metabolism > Carbohydrate metabolism

[Reactions]
* Acetyl-CoA => Acetoacetyl-CoA. 2 Acetyl-CoA <=> CoA + Acetoacetyl-CoA (R00238, EC 2.3.1.9). Catalysed by acetyl-CoA C-acetyltransferase: SAHV_0351, vraB (SAHV_0574).
* 2-Phosphoglycolate => Glycolate. 2-Phosphoglycolate + H2O <=> Glycolate + Orthophosphate (R01334, EC 3.1.3.18). Catalysed by phosphoglycolate phosphatase: SAHV_0553, SAHV_0570.
* Hydrogen peroxide => Oxygen. 2 Hydrogen peroxide <=> Oxygen + 2 H2O (R00009, EC 1.11.1.6). Catalysed by catalase: katA (SAHV_1323).
* Glycine => L-Serine. 5,10-Methylenetetrahydrofolate + Glycine + H2O <=> Tetrahydrofolate + L-Serine (R00945, EC 2.1.2.1). Catalysed by glycine hydroxymethyltransferase: glyA (SAHV_2097).
* Hydroxypyruvate => D-Glycerate. D-Glycerate + NAD+ <=> Hydroxypyruvate + NADH + H+ (R01388, EC 1.1.1.26). Catalysed by glyoxylate reductase: SAHV_0925.
* Glycine => Ammonia. Glycine + Tetrahydrofolate + NAD+ <=> 5,10-Methylenetetrahydrofolate + Ammonia + CO2 + NADH + H+ (R01221, EC 1.4.1.27). Catalysed by glycine cleavage system P protein (glycine dehydrogenase) subunit 1: SAHV_1523; glycine cleavage system P protein (glycine dehydrogenase) subunit 2: SAHV_1522; dihydrolipoyl dehydrogenase: SAHV_1506, pdhD (SAHV_1088); glycine cleavage system T protein (aminomethyltransferase): SAHV_1524; glycine cleavage system H protein: SAHV_0829.
* Acetyl-CoA + Oxaloacetate <=> Citrate. Citrate + CoA <=> Acetyl-CoA + H2O + Oxaloacetate (R00351, EC 2.3.3.1, 2.3.3.5). Catalysed by citrate synthase: citZ (SAHV_1681).
* Citrate <=> cis-Aconitate. Citrate <=> cis-Aconitate + H2O (R01325, EC 4.2.1.3). Catalysed by aconitate hydratase: citB (SAHV_1338).
* cis-Aconitate <=> Isocitrate. Isocitrate <=> cis-Aconitate + H2O (R01900, EC 4.2.1.3). Catalysed by aconitate hydratase: citB.
* Formate <=> CO2. Formate + NAD+ <=> H+ + CO2 + NADH (R00519, EC 1.17.1.9). Catalysed by formate dehydrogenase: fdh (SAHV_0176); formate dehydrogenase major subunit: SAHV_2293.
* Glycolate <=> Glyoxylate. Glycolate + NAD+ <=> Glyoxylate + NADH + H+ (R00717, EC 1.1.1.26). Catalysed by glyoxylate reductase: SAHV_0925.
* L-Glutamate => L-Glutamine. ATP + L-Glutamate + Ammonia <=> ADP + Orthophosphate + L-Glutamine (R00253, EC 6.3.1.2). Catalysed by glutamine synthetase: glnA (SAHV_1299).
* D-Glycerate => 2-Phospho-D-glycerate. D-Glycerate + ATP <=> 2-Phospho-D-glycerate + ADP (R08572, EC 2.7.1.165). Catalysed by glycerate 2-kinase: SAHV_2416, SAHV_0739.
* Acetate => Acetyl-CoA. ATP + Acetate + CoA <=> AMP + Diphosphate + Acetyl-CoA (R00235, EC 6.2.1.1). Catalysed by acetyl-CoA synthetase: acsA (SAHV_1719), SAHV_2593.

[Modules complete in this genome]
* Glycine cleavage system (M00621)
